filtered-Reactions.tbl (DriesClose/Validation-PaRMMoSaHN): UDP-N-acetyl-D-glucosamine biosynthesis I
Organism: an organism or community that the file does not name
7 reactions and 4 genes.

1. D-glucose-6-phosphate aldose-ketose-isomerase, EC 5.3.1.9
   D-glucose-6-phosphate <-> D-fructose-6-phosphate  (cytosol)
   Genes: OCPOBL_16605 or OCPOBL_20340

2. L-glutamine:D-fructose-6-phosphate isomerase (deaminating), EC 2.6.1.16, 5.3.1.19
   L-Glutamine + D-fructose-6-phosphate <-> L-Glutamate + D-Glucosamine phosphate  (cytosol)
   Genes: OCPOBL_27280

3. L-glutamine:D-fructose-6-phosphate isomerase (deaminating), EC 2.6.1.16, 5.3.1.19
   L-Glutamine + 6-O-phosphonato-beta-D-fructofuranose <-> L-Glutamate + D-Glucosamine phosphate  (cytosol)
   Genes: OCPOBL_27280

4. D-Glucosamine 1-phosphate 1,6-phosphomutase, EC 5.4.2.10
   D-Glucosamine1-phosphate <-> D-Glucosamine phosphate  (cytosol)
   Genes: OCPOBL_27330

5. beta-D-Glucose 6-phosphate ketol-isomerase, EC 5.3.1.9
   beta-D-Glucose 6-phosphate <-> D-fructose-6-phosphate  (cytosol)
   Genes: OCPOBL_16605 or OCPOBL_20340

6. alpha-D-Glucose 6-phosphate ketol-isomerase, EC 5.3.1.9
   D-glucose-6-phosphate <-> beta-D-Glucose 6-phosphate  (cytosol)
   Genes: OCPOBL_16605 or OCPOBL_20340

7. alpha-D-Glucose 6-phosphate ketol-isomerase, EC 5.3.1.9
   6-O-phosphonato-alpha-D-glucopyranose <-> 6-O-phosphonato-beta-D-fructofuranose  (cytosol)
   Genes: OCPOBL_16605 or OCPOBL_20340

Genes: OCPOBL_27280, OCPOBL_16605, OCPOBL_20340, OCPOBL_27330